A KEGG organism pathway
Organism: Yersinia pestis Angola (Prokaryotes > Bacteria > Enterobacteria > Yersinia)
Derived from the reference map by orthology, which does not show that the pathway is active here.

[Reaction sequence 1]
1. L-Arginine => N2-Succinyl-L-arginine. Succinyl-CoA + L-Arginine <=> CoA + N2-Succinyl-L-arginine (R00832, EC 2.3.1.109). Catalysed by arginine N-succinyltransferase: astA (YpAngola_A2519).
2. N2-Succinyl-L-arginine => N2-Succinyl-L-ornithine. N2-Succinyl-L-arginine + 2 H2O <=> N2-Succinyl-L-ornithine + CO2 + 2 Ammonia (R04189, EC 3.5.3.23). Catalysed by succinylarginine dihydrolase: astB (YpAngola_A2517).
3. N2-Succinyl-L-ornithine => N-Succinyl-L-glutamate 5-semialdehyde. N2-Succinyl-L-ornithine + 2-Oxoglutarate <=> N-Succinyl-L-glutamate 5-semialdehyde + L-Glutamate (R04217, EC 2.6.1.81). Catalysed by succinylornithine aminotransferase: argM (YpAngola_A2520).
4. N-Succinyl-L-glutamate 5-semialdehyde => N-Succinyl-L-glutamate. N-Succinyl-L-glutamate 5-semialdehyde + NAD+ + H2O <=> N-Succinyl-L-glutamate + NADH + H+ (R05049, EC 1.2.1.71). Catalysed by succinylglutamic semialdehyde dehydrogenase: astD (YpAngola_A2518).
5. N-Succinyl-L-glutamate => L-Glutamate. N-Succinyl-L-glutamate + H2O <=> L-Glutamate + Succinate (R00411, EC 3.5.1.96). Catalysed by succinylglutamate desuccinylase: astE (YpAngola_A2516).

[Reaction sequence 2]
1. L-Glutamate => L-Glutamyl 5-phosphate. ATP + L-Glutamate <=> ADP + L-Glutamyl 5-phosphate (R00239, EC 2.7.2.11). Catalysed by glutamate 5-kinase: proB (YpAngola_A3301).
2. L-Glutamyl 5-phosphate => L-Glutamate 5-semialdehyde. L-Glutamate 5-semialdehyde + Orthophosphate + NADP+ <=> L-Glutamyl 5-phosphate + NADPH + H+ (R03313, EC 1.2.1.41). Catalysed by glutamate-5-semialdehyde dehydrogenase: proA (YpAngola_A3300).
3. L-Glutamate 5-semialdehyde <=> (S)-1-Pyrroline-5-carboxylate. L-Glutamate 5-semialdehyde <=> (S)-1-Pyrroline-5-carboxylate + H2O (R03314). Non-enzymatic.
4. (S)-1-Pyrroline-5-carboxylate <=> L-Proline. L-Proline + NADP+ <=> (S)-1-Pyrroline-5-carboxylate + NADPH + H+ (R01251, EC 1.5.1.2). Catalysed by pyrroline-5-carboxylate reductase: proC (YpAngola_A0139).

[Reaction sequence 3]
1. L-Proline => (S)-1-Pyrroline-5-carboxylate. L-Proline + Quinone <=> (S)-1-Pyrroline-5-carboxylate + Hydroquinone (R01253, EC 1.5.5.2). Catalysed by RHH-type transcriptional regulator, proline utilization regulon repressor / proline dehydrogenase / delta 1-pyrroline-5-carboxylate dehydrogenase: putA (YpAngola_A2037).
2. (S)-1-Pyrroline-5-carboxylate <=> L-Glutamate 5-semialdehyde. L-Glutamate 5-semialdehyde <=> (S)-1-Pyrroline-5-carboxylate + H2O (R03314). Non-enzymatic.
3. L-Glutamate 5-semialdehyde => L-Glutamate. L-Glutamate 5-semialdehyde + NADP+ + H2O <=> L-Glutamate + NADPH + H+ (R13148, EC 1.2.1.88). Catalysed by RHH-type transcriptional regulator, proline utilization regulon repressor / proline dehydrogenase / delta 1-pyrroline-5-carboxylate dehydrogenase: putA.

[Reaction sequence 4 (genes listed for only part of it)]
1. L-Arginine => Agmatine. L-Arginine <=> Agmatine + CO2 (R00566, EC 4.1.1.19). Catalysed by arginine decarboxylase: adiA (YpAngola_A1325); arginine decarboxylase: speA (YpAngola_A3349).
2. Agmatine => Putrescine. Reaction R01157. No gene is listed for this step.
3. New starting compound: S-Adenosyl-L-methionine => S-Adenosylmethioninamine. S-Adenosyl-L-methionine + H+ <=> S-Adenosylmethioninamine + CO2 (R00178, EC 4.1.1.50). Catalysed by S-adenosylmethionine decarboxylase: speD (YpAngola_A1024).
4. S-Adenosylmethioninamine + Putrescine => Spermidine. S-Adenosylmethioninamine + Putrescine <=> 5'-Methylthioadenosine + Spermidine (R01920, EC 2.5.1.16). Catalysed by spermidine synthase: speE (YpAngola_A1023).

[Further reactions]
(S)-1-Pyrroline-5-carboxylate <=> L-Proline. L-Proline + NAD+ <=> (S)-1-Pyrroline-5-carboxylate + NADH + H+ (R01248, EC 1.5.1.2). Catalysed by pyrroline-5-carboxylate reductase: proC.
L-Ornithine => Putrescine. L-Ornithine <=> Putrescine + CO2 (R00670, EC 4.1.1.17). Catalysed by ornithine decarboxylase: speC (YpAngola_A0159).
Agmatine => N-Carbamoylputrescine. Agmatine + H2O <=> N-Carbamoylputrescine + Ammonia (R01416, EC 3.5.3.12). Catalysed by agmatine deiminase: aguA (YpAngola_A3338).
N-Carbamoylputrescine => Putrescine. N-Carbamoylputrescine + H2O <=> Putrescine + CO2 + Ammonia (R01152, EC 3.5.1.53). Catalysed by N-carbamoylputrescine amidase: aguB (YpAngola_A3339).
Putrescine => N-Acetylputrescine. Acetyl-CoA + Putrescine <=> CoA + N-Acetylputrescine (R01154, EC 2.3.1.57). Catalysed by diamine N-acetyltransferase: speG (YpAngola_A3118).
Creatinine => N-Methylhydantoin. Creatinine + H2O <=> N-Methylhydantoin + Ammonia (R02922, EC 3.5.4.21). Catalysed by cytosine/creatinine deaminase: codA (YpAngola_A3714).
L-Glutamate 5-semialdehyde => L-Glutamate. L-Glutamate 5-semialdehyde + NAD+ + H2O <=> L-Glutamate + NADH + H+ (R00245, EC 1.2.1.88). Catalysed by RHH-type transcriptional regulator, proline utilization regulon repressor / proline dehydrogenase / delta 1-pyrroline-5-carboxylate dehydrogenase: putA.
(S)-1-Pyrroline-5-carboxylate => L-Glutamate. (S)-1-Pyrroline-5-carboxylate + NAD+ + 2 H2O <=> L-Glutamate + NADH + H+ (R00707, EC 1.2.1.88). Catalysed by RHH-type transcriptional regulator, proline utilization regulon repressor / proline dehydrogenase / delta 1-pyrroline-5-carboxylate dehydrogenase: putA.
L-1-Pyrroline-3-hydroxy-5-carboxylate => Hydroxyproline. Hydroxyproline + NAD+ <=> L-1-Pyrroline-3-hydroxy-5-carboxylate + NADH + H+ (R03291, EC 1.5.1.2). Catalysed by pyrroline-5-carboxylate reductase: proC.
L-1-Pyrroline-3-hydroxy-5-carboxylate => Hydroxyproline. Hydroxyproline + NADP+ <=> L-1-Pyrroline-3-hydroxy-5-carboxylate + NADPH + H+ (R03293, EC 1.5.1.2). Catalysed by pyrroline-5-carboxylate reductase: proC.
L-4-Hydroxyglutamate semialdehyde => L-erythro-4-Hydroxyglutamate. L-erythro-4-Hydroxyglutamate + NADH + H+ <=> L-4-Hydroxyglutamate semialdehyde + NAD+ + H2O (R05051, EC 1.2.1.88). Catalysed by RHH-type transcriptional regulator, proline utilization regulon repressor / proline dehydrogenase / delta 1-pyrroline-5-carboxylate dehydrogenase: putA.
L-erythro-4-Hydroxyglutamate => (4R)-4-Hydroxy-2-oxoglutarate. L-erythro-4-Hydroxyglutamate + 2-Oxoglutarate <=> (4R)-4-Hydroxy-2-oxoglutarate + L-Glutamate (R05052, EC 2.6.1.1). Catalysed by aspartate aminotransferase: YpAngola_A1976.
L-1-Pyrroline-3-hydroxy-5-carboxylate => L-erythro-4-Hydroxyglutamate. L-1-Pyrroline-3-hydroxy-5-carboxylate + NAD+ + 2 H2O <=> L-erythro-4-Hydroxyglutamate + NADH + H+ (R04444, EC 1.2.1.88). Catalysed by RHH-type transcriptional regulator, proline utilization regulon repressor / proline dehydrogenase / delta 1-pyrroline-5-carboxylate dehydrogenase: putA.
L-1-Pyrroline-3-hydroxy-5-carboxylate => L-erythro-4-Hydroxyglutamate. L-1-Pyrroline-3-hydroxy-5-carboxylate + NADP+ + 2 H2O <=> L-erythro-4-Hydroxyglutamate + NADPH + H+ (R04445, EC 1.2.1.88). Catalysed by RHH-type transcriptional regulator, proline utilization regulon repressor / proline dehydrogenase / delta 1-pyrroline-5-carboxylate dehydrogenase: putA.
Peptide => L-Proline. Peptide + H2O <=> L-Proline + Peptide (R00135, EC 3.4.11.5). Catalysed by proline iminopeptidase: pip (YpAngola_A1626).

Name of this pathway: Arginine and proline metabolism - Yersinia pestis Angola
KEGG pathway ypg00330
Class: Metabolism > Amino acid metabolism

[Modules complete in this genome]
Proline biosynthesis, glutamate => proline (M00015)
Arginine succinyltransferase pathway, arginine => glutamate (M00879)
Proline degradation, proline => glutamate (M00970)
